One subsystem of Path2Models BMID000000141733, a genome-scale metabolic model of Chlamydia muridarum (strain MoPn / Nigg): 15 reactions and 20 genes.
The model assigns no subsystems; reactions are grouped by the KEGG pathway of their KEGG reaction, so a group may be only a fragment of its pathway. Arrows are two-way because the pipeline did not curate directions.

- D-fructofuranose 1,6-bisphosphate(4-) <=> D-glyceraldehyde 3-phosphate + glycerone phosphate in the intracellular. D-fructose-1,6-bisphosphate D-glyceraldehyde-3-phosphate-lyase (glycerone-phosphate-forming) (EC 4.1.2.13), encoded by TC_RS02455 [TC0487] or MetaCyc_GHYU_506_MONOMER.
- sedoheptulose 7-phosphate(2-) + D-glyceraldehyde 3-phosphate <=> D-xylulose 5-phosphate(2-) + D-ribose 5-phosphate in the intracellular. Sedoheptulose-7-phosphate:D-glyceraldehyde-3-phosphate glycolaldehyde transferase (EC 2.2.1.1), encoded by tkt [TC0131] or MetaCyc_GHYU_140_MONOMER.
- D-ribulose 5-phosphate(2-) <=> D-ribose 5-phosphate in the intracellular. D-ribose-5-phosphate aldose-ketose-isomerase (EC 5.3.1.20, 5.3.1.6), encoded by rpiA [TC0485] or MetaCyc_GHYU_504_MONOMER.
- D-xylulose 5-phosphate(2-) <=> D-ribulose 5-phosphate(2-) in the intracellular. D-Ribulose-5-phosphate 3-epimerase (EC 5.1.3.1), encoded by rpe [TC0397] or MetaCyc_GHYU_411_MONOMER.
- CO(2) + D-ribulose 5-phosphate(2-) + NADPH <=> 6-phosphonatooxy-D-gluconate + NADP(+) in the intracellular. 6-phospho-D-gluconate:NADP+ 2-oxidoreductase (decarboxylating) (EC 1.1.1.-, 1.1.1.44), encoded by gnd [TC0333] or MetaCyc_GHYU_349_MONOMER.
- H2O + 6-O-phosphono-D-glucono-1,5-lactone <=> H(+) + 6-phosphonatooxy-D-gluconate in the intracellular. 6-Phospho-D-glucono-1,5-lactone lactonohydrolase (EC 3.1.1.31), encoded by pgl [TC0458] or MetaCyc_GHYU_475_MONOMER.
- H(+) + 6-O-phosphono-D-glucono-1,5-lactone + NADPH <=> NADP(+) + beta-D-glucose 6-phosphate(2-) in the intracellular. D-glucose-6-phosphate:NADP+ 1-oxidoreductase (EC 1.1.1.49), encoded by zwf [TC0457] or MetaCyc_GHYU_474_MONOMER.
- alpha-D-glucose 6-phosphate(2-) <=> beta-D-glucose 6-phosphate(2-) in the intracellular. alpha-D-Glucose 6-phosphate ketol-isomerase (EC 5.1.3.15, 5.3.1.9), encoded by TC_RS03330 [TC0657].
- H2O + NADP(+) + D-glyceraldehyde 3-phosphate <=> 2 H(+) + 3-phospho-D-glycerate + NADPH in the intracellular. D-glyceraldehyde 3-phosphate:NADP+ oxidoreductase (EC 1.2.1.9), encoded by MetaCyc_GHYU_821_MONOMER.
- D-xylulose 5-phosphate(2-) + D-erythrose 4-phosphate(2-) <=> D-glyceraldehyde 3-phosphate + beta-D-fructofuranose 6-phosphate(2-) in the intracellular. D-Fructose 6-phosphate:D-glyceraldehyde-3-phosphate glycolaldehyde transferase (EC 2.2.1.1), encoded by tkt [TC0131] or MetaCyc_GHYU_140_MONOMER.
- D-erythrose 4-phosphate(2-) + beta-D-fructofuranose 6-phosphate(2-) <=> sedoheptulose 7-phosphate(2-) + D-glyceraldehyde 3-phosphate in the intracellular. sedoheptulose-7-phosphate:D-glyceraldehyde-3-phosphate glyceronetransferase (EC 2.2.1.2), encoded by tal [TC0587] or MetaCyc_GHYU_607_MONOMER.
- H(+) + D-fructofuranose 1,6-bisphosphate(4-) + ADP <=> ATP + beta-D-fructofuranose 6-phosphate(2-) in the intracellular. ATP:D-fructose-6-phosphate 1-phosphotransferase (EC 2.7.1.11), encoded by TC_RS02390 [TC0477].
- beta-D-fructofuranose 6-phosphate(2-) <=> alpha-D-glucose 6-phosphate(2-) in the intracellular. alpha-D-Glucose 6-phosphate ketol-isomerase (EC 5.3.1.9), encoded by TC_RS03330 [TC0657] or MetaCyc_GHYU_680_MONOMER.
- H2O + D-fructofuranose 1,6-bisphosphate(4-) <=> beta-D-fructofuranose 6-phosphate(2-) + phosphate in the intracellular. D-Fructose-1,6-bisphosphate 1-phosphohydrolase (EC 3.1.3.11), encoded by TC_RS02390 [TC0477].
- H(+) + AMP + D-fructofuranose 1,6-bisphosphate(4-) <=> ADP + beta-D-fructofuranose 6-phosphate(2-) in the intracellular. ADP:D-fructose-6-phosphate 1-phosphotransferase (EC 2.7.1.146), encoded by TC_RS02390 [TC0477].

Genes: TC_RS02455, MetaCyc_GHYU_506_MONOMER, TC_RS02390, TC_RS03330, MetaCyc_GHYU_680_MONOMER, tkt, MetaCyc_GHYU_140_MONOMER, rpiA, MetaCyc_GHYU_504_MONOMER, rpe, MetaCyc_GHYU_411_MONOMER, gnd, MetaCyc_GHYU_349_MONOMER, pgl, MetaCyc_GHYU_475_MONOMER, zwf, MetaCyc_GHYU_474_MONOMER, tal, MetaCyc_GHYU_607_MONOMER, MetaCyc_GHYU_821_MONOMER

Subsystem: Pentose phosphate pathway